Mismatch repair - Xanthomonas sp. ISO98C4
KEGG pathway xan03430
Organism: Xanthomonas sp. ISO98C4 (Prokaryotes > Bacteria > other Gammaproteobacteria > Xanthomonas)
Genes are placed on KEGG's reference pathway by orthology. The organism may not use every step.
Only part of this genome's gene assignments is listed here.
Class: Genetic Information Processing > Replication and repair

DNA mismatch repair (MMR) is a highly conserved biological pathway that plays a key role in maintaining genomic stability. MMR corrects DNA mismatches generated during DNA replication, thereby preventing mutations from becoming permanent in dividing cells. MMR also suppresses homologous recombination and was recently shown to play a role in DNA damage signaling. Defects in MMR are associated with genome-wide instability, predisposition to certain types of cancer including HNPCC, resistance to certain chemotherapeutic agents, and abnormalities in meiosis and sterility in mammalian systems. The Escherichia coli MMR pathway has been extensively studied and is well characterized. In E. coli, the mismatch-activated MutS-MutL-ATP complex licenses MutH to incise the nearest unmethylated GATC sequence. UvrD and an exonuclease generate a gap. This gap is filled by pol III and DNA ligase. The GATC sites are then methylated by Dam. Several human MMR proteins have been identified based on their homology to E. coli MMR proteins. These include human homologs of MutS and MutL. Although E. coli MutS and MutL proteins are homodimers, human MutS and MutL homologs are heterodimers. The role of hemimethylated dGATC sites as a signal for strand discrimination is not conserved from E. coli to human. Human MMR is presumed to be nick-directed in vivo, and is thought to discriminate daughter and template strands using a strand-specific nick.

Genes
* sbcB (AC801_08100): exodeoxyribonuclease I [K01141; EC 3.1.11.1]
* AC801_05555: DNA polymerase III subunit delta' [K02341; EC 2.7.7.7]
* mutL (AC801_12370): DNA mismatch repair protein MutL [K03572]
* uvrD (AC801_20650): ATP-dependent DNA helicase UvrD/PcrA/SRS2 [K03657; EC 5.6.2.4]
